Reactions with no subsystem in an organism or community that the file does not name (part 42 of 43)
Subsystem of Generated from BioCyc Pathway/Genome Database (bernardnguyen/RetSynth), a genome-scale metabolic model of an organism or community that the file does not name. It holds 8972 reactions and 2146 genes.

8637. TRANS-RXN0-573-CPD-8086/ATP/WATER//CPD-8086/ADP/Pi/PROTON.43.
   1-linoleoyl-2-palmitoyl-phosphatidylglycerol [CCO-PERI-BAC] + ATP [CCO-CYTOSOL] + H2O [CCO-CYTOSOL] => 1-linoleoyl-2-palmitoyl-phosphatidylglycerol [CCO-CYTOSOL] + ADP [CCO-CYTOSOL] + phosphate [CCO-CYTOSOL] + H+ [CCO-CYTOSOL]
   Genes: b3450 and b3452 and b3451 and b3453

8638. TRANS-RXN0-573-CPD-2184/ATP/WATER//CPD-2184/ADP/Pi/PROTON.43.
   1-oleoyl-2-(3E)-hexadecenoyl-phosphatidylglycerol [CCO-PERI-BAC] + ATP [CCO-CYTOSOL] + H2O [CCO-CYTOSOL] => 1-oleoyl-2-(3E)-hexadecenoyl-phosphatidylglycerol [CCO-CYTOSOL] + ADP [CCO-CYTOSOL] + phosphate [CCO-CYTOSOL] + H+ [CCO-CYTOSOL]
   Genes: b3450 and b3452 and b3451 and b3453

8639. TRANS-RXN0-573-CPD-18394/ATP/WATER//CPD-18394/ADP/Pi/PROTON.45.
   phosphatidylglycerol (1-cis-vaccenoyl, 2-palmitoleoyl) [CCO-PERI-BAC] + ATP [CCO-CYTOSOL] + H2O [CCO-CYTOSOL] => phosphatidylglycerol (1-cis-vaccenoyl, 2-palmitoleoyl) [CCO-CYTOSOL] + ADP [CCO-CYTOSOL] + phosphate [CCO-CYTOSOL] + H+ [CCO-CYTOSOL]
   Genes: b3450 and b3452 and b3451 and b3453

8640. TRANS-RXN0-573-CPD-8263/ATP/WATER//CPD-8263/ADP/Pi/PROTON.43.
   1-18:0-2-trans-16:1-phosphatidylglycerol [CCO-PERI-BAC] + ATP [CCO-CYTOSOL] + H2O [CCO-CYTOSOL] => 1-18:0-2-trans-16:1-phosphatidylglycerol [CCO-CYTOSOL] + ADP [CCO-CYTOSOL] + phosphate [CCO-CYTOSOL] + H+ [CCO-CYTOSOL]
   Genes: b3450 and b3452 and b3451 and b3453

8641. TRANS-RXN0-573-CPD-2183/ATP/WATER//CPD-2183/ADP/Pi/PROTON.43.
   1-oleoyl-2-palmitoyl-phosphatidylglycerol [CCO-PERI-BAC] + ATP [CCO-CYTOSOL] + H2O [CCO-CYTOSOL] => 1-oleoyl-2-palmitoyl-phosphatidylglycerol [CCO-CYTOSOL] + ADP [CCO-CYTOSOL] + phosphate [CCO-CYTOSOL] + H+ [CCO-CYTOSOL]
   Genes: b3450 and b3452 and b3451 and b3453

8642. TRANS-RXN0-573-CPD-18362/ATP/WATER//CPD-18362/ADP/Pi/PROTON.45.
   phosphatidylglycerol (1-palmitoyl, 2-cis-vaccenoyl) [CCO-PERI-BAC] + ATP [CCO-CYTOSOL] + H2O [CCO-CYTOSOL] => phosphatidylglycerol (1-palmitoyl, 2-cis-vaccenoyl) [CCO-CYTOSOL] + ADP [CCO-CYTOSOL] + phosphate [CCO-CYTOSOL] + H+ [CCO-CYTOSOL]
   Genes: b3450 and b3452 and b3451 and b3453

8643. TRANS-RXN0-573-CPD-8262/ATP/WATER//CPD-8262/ADP/Pi/PROTON.43.
   1-18:0-2-16:0-phosphatidylglycerol [CCO-PERI-BAC] + ATP [CCO-CYTOSOL] + H2O [CCO-CYTOSOL] => 1-18:0-2-16:0-phosphatidylglycerol [CCO-CYTOSOL] + ADP [CCO-CYTOSOL] + phosphate [CCO-CYTOSOL] + H+ [CCO-CYTOSOL]
   Genes: b3450 and b3452 and b3451 and b3453

8644. TRANS-RXN0-573-CPD-8261/ATP/WATER//CPD-8261/ADP/Pi/PROTON.43.
   1-16:0-2-trans-16:1-phosphatidylglycerol [CCO-PERI-BAC] + ATP [CCO-CYTOSOL] + H2O [CCO-CYTOSOL] => 1-16:0-2-trans-16:1-phosphatidylglycerol [CCO-CYTOSOL] + ADP [CCO-CYTOSOL] + phosphate [CCO-CYTOSOL] + H+ [CCO-CYTOSOL]
   Genes: b3450 and b3452 and b3451 and b3453

8645. TRANS-RXN0-573-CPD-18361/ATP/WATER//CPD-18361/ADP/Pi/PROTON.45.
   phosphatidylglycerol (1-palmitoyl, 2-palmitoleoyl) [CCO-PERI-BAC] + ATP [CCO-CYTOSOL] + H2O [CCO-CYTOSOL] => phosphatidylglycerol (1-palmitoyl, 2-palmitoleoyl) [CCO-CYTOSOL] + ADP [CCO-CYTOSOL] + phosphate [CCO-CYTOSOL] + H+ [CCO-CYTOSOL]
   Genes: b3450 and b3452 and b3451 and b3453

8646. 2.1.1.16-RXN
   a [phospholipid] olefinic fatty acid + S-adenosyl-L-methionine => a [phospholipid] methylene fatty acid + S-adenosyl-L-homocysteine + H+  (CCO-CYTOSOL)

8647. RXN-16735
   GTP + amikacin <=> amikacin 2''-phosphate + GDP + H+  (CCO-CYTOSOL)
   Genes: EF_A0061

8648. RXN-16224, EC 4.2.1.156
   L-talarate <=> 5-dehydro-4-deoxy-D-glucarate + H2O  (CCO-CYTOSOL)

8649. RXN-12060, EC 3.1.4.37
   uridine 2'3'-cyclic monophosphate + H2O => H+ + uridine 2'-monophosphate  (CCO-CYTOSOL)
   Genes: YGR247W

8650. RXN-17668
   tert-amyl alcohol + oxygen + NADPH + H+ <=> 2-methyl-butan-2,3-diol + NADP+ + H2O  (CCO-CYTOSOL)

8651. RXN-17669, EC 1.1.1.-
   2-methyl-butan-2,3-diol + NAD+ <=> methylacetoin + NADH + H+  (CCO-CYTOSOL)

8652. 2.1.1.77-RXN
   S-adenosyl-L-methionine + a [protein]-L-beta-isoaspartate => S-adenosyl-L-homocysteine + a protein L-beta-isoaspartate alpha-methyl ester  (CCO-CYTOSOL)
   Genes: (b2743) or (HS04385)

8653. Atropine acylhydrolase, EC 3.1.1.10
   H2O + atropine => H+ + tropate + tropine  (CCO-CYTOSOL)

8654. TRANS-RXN-122.cp
   2 Na+ [CCO-PERI-BAC] + L-glutamate [CCO-PERI-BAC] => 2 Na+ [CCO-CYTOSOL] + L-glutamate [CCO-CYTOSOL]
   Genes: b3653

8655. RXN-7843, EC 2.3.1.153
   pelargonidin-3,5-di-O-beta-D-glucoside + 4-coumaroyl-CoA <=> pelargonidin-3,5-diglucoside-5-O-p-coumaroylglucoside + coenzyme A  (CCO-CYTOSOL)
   Genes: G-9308

8656. TRANS-RXN-239-ALPHA-MALTOSE//ALPHA-MALTOSE.29.
   alpha-maltose => alpha-maltose  (CCO-CYTOSOL-CCO-CHLOR-STR)
   Genes: (AT5G17520) or (G-15934)

8657. TRANS-RXN-239-ALPHA-MALTOSE//MALTOSE.23.
   alpha-maltose => maltose  (CCO-CYTOSOL-CCO-CHLOR-STR)
   Genes: (AT5G17520) or (G-15934)

8658. TRANS-RXN-239-MALTOSE//ALPHA-MALTOSE.23.
   maltose => alpha-maltose  (CCO-CYTOSOL-CCO-CHLOR-STR)
   Genes: (AT5G17520) or (G-15934)

8659. TRANS-RXN-239-MALTOSE//CPD-15717.19.
   maltose => beta-maltose  (CCO-CYTOSOL-CCO-CHLOR-STR)
   Genes: (AT5G17520) or (G-15934)

8660. TRANS-RXN-239-CPD-15717//CPD-15717.21.
   beta-maltose => beta-maltose  (CCO-CYTOSOL-CCO-CHLOR-STR)
   Genes: (AT5G17520) or (G-15934)

8661. TRANS-RXN-239-CPD-15717//MALTOSE.19.
   beta-maltose => maltose  (CCO-CYTOSOL-CCO-CHLOR-STR)
   Genes: (AT5G17520) or (G-15934)

8662. maltoseMaltotriose transport via diffusion (extracellular to periplasm) irreversible
   maltose => maltose  (CCO-CYTOSOL-CCO-CHLOR-STR)
   Genes: (AT5G17520) or (G-15934)

8663. L-valine:proton antiport
   L-valine [CCO-CYTOSOL] + H+ [CCO-PERI-BAC] => L-valine [CCO-PERI-BAC] + H+ [CCO-CYTOSOL]
   Genes: b4141

8664. L-Valine-ABC transport
   ATP [CCO-CYTOSOL] + L-valine [CCO-PERI-BAC] + H2O [CCO-CYTOSOL] => ADP [CCO-CYTOSOL] + phosphate [CCO-CYTOSOL] + L-valine [CCO-CYTOSOL] + H+ [CCO-CYTOSOL]
   Genes: b3456 and b3457 and b3455 and b3454 and b3460

8665. RXN-16294, EC 6.3.2.47
   3-({[(2R,3R)-3-carbamoyloxiran-2-yl]carbonyl}amino)-L-alanine + L-valine + ATP <=> dapdiamide E + ADP + phosphate + H+  (CCO-CYTOSOL)

8666. Branched chain amino acid:H+ symporter (Valine)
   L-valine [CCO-CYTOSOL] => L-valine [CCO-PERI-BAC]
   Genes: b2682 and b2683

8667. Branched-chain amino acid:Na+ symporter (Valine)
   Na+ [CCO-PERI-BAC] + L-valine [CCO-PERI-BAC] => Na+ [CCO-CYTOSOL] + L-valine [CCO-CYTOSOL]
   Genes: b0401

8668. 1.14.13.118-RXN
   L-valine + 2 oxygen + 2 NADPH + 2 H+ => (E)-2-methylpropanal-oxime + 2 NADP+ + CO2 + 3 H2O  (CCO-CYTOSOL)
   Genes: (G-5147) or (G-5161) or (G-5162) or (G-5163)

8669. RXN-10436, EC 6.3.-.-
   (-)-jasmonate + L-valine + ATP => H+ + (-)-jasmonoyl-L-valine + AMP + diphosphate  (CCO-CYTOSOL)

8670. UDPglucose:N-acylsphingosine D-glucosyltransferase, EC 2.4.1.80
   UDP-alpha-D-glucose + a (4E)-sphing-4-enine ceramide => a D-glucosyl-N-acylsphingosine + UDP + H+  (CCO-CYTOSOL)

8671. GLUCOSYLCERAMIDASE-RXN-Glucosyl-acyl-sphingosines/WATER//N-Acylsphingosine/ALPHA-GLUCOSE.66., EC 3.2.1.45
   a D-glucosyl-N-acylsphingosine + H2O => a (4E)-sphing-4-enine ceramide + alpha-D-glucopyranose  (CCO-CYTOSOL)

8672. 2.4.1.47-RXN
   UDP-alpha-D-galactose + a (4E)-sphing-4-enine ceramide <=> a D-galactosyl-N-acylsphingosine + UDP + H+  (CCO-CYTOSOL)

8673. GALACTOSYLCERAMIDASE-RXN-A-GALACTOSYLCERAMIDE/WATER//N-Acylsphingosine/ALPHA-D-GALACTOSE.64., EC 3.2.1.46
   a D-galactosyl-N-acylsphingosine + H2O => a (4E)-sphing-4-enine ceramide + alpha-D-galactose  (CCO-CYTOSOL)

8674. GALACTOSYLCERAMIDASE-RXN-A-GALACTOSYLCERAMIDE/WATER//N-Acylsphingosine/GALACTOSE.56., EC 3.2.1.46
   a D-galactosyl-N-acylsphingosine + H2O => a (4E)-sphing-4-enine ceramide + beta-D-galactose  (CCO-CYTOSOL)

8675. D-galactosyl-N-acylsphingosine galactohydrolase, EC 3.2.1.46
   a D-galactosyl-N-acylsphingosine + H2O => a (4E)-sphing-4-enine ceramide + Galactose  (CCO-CYTOSOL)

8676. GLUCOSYLCERAMIDASE-RXN-Glucosyl-acyl-sphingosines/WATER//N-Acylsphingosine/GLC.56., EC 3.2.1.45
   a D-glucosyl-N-acylsphingosine + H2O => a (4E)-sphing-4-enine ceramide + beta-D-glucopyranose  (CCO-CYTOSOL)

8677. D-Glucosyl-N-acylsphingosine glucohydrolase, EC 3.2.1.45
   a D-glucosyl-N-acylsphingosine + H2O => a (4E)-sphing-4-enine ceramide + D-glucopyranose  (CCO-CYTOSOL)

8678. TRANS-RXN-178[CCO-CYTOSOL-CCO-CHROM-STR]-CU+2/ATP/WATER//CU+2/ADP/Pi/PROTON.62., EC 3.6.3.-
   Cu2+ [CCO-CYTOSOL] + ATP [CCO-CYTOSOL] + H2O [CCO-CYTOSOL] <=> Cu2+ [CCO-CHROM-STR] + ADP [CCO-CYTOSOL] + phosphate [CCO-CYTOSOL] + H+ [CCO-CYTOSOL]
   Genes: (G-11070) or (G-11072) or (G-11069) or (G-11067)

8679. TRANS-RXN-178[CCO-CYTOSOL-CCO-CHLOR-STR]-CU+2/ATP/WATER//CU+2/ADP/Pi/PROTON.62., EC 3.6.3.-
   Cu2+ + ATP + H2O <=> Cu2+ + ADP + phosphate + H+  (CCO-CYTOSOL)
   Genes: (G-11070) or (G-11072) or (G-11069) or (G-11067)

8680. 3.6.3.4-RXN
   Cu2+ [CCO-CYTOSOL] + ATP [CCO-CYTOSOL] + H2O [CCO-CYTOSOL] => Cu2+ [CCO-EXTRACELLULAR] + ADP [CCO-CYTOSOL] + phosphate [CCO-CYTOSOL] + H+ [CCO-CYTOSOL]
   Genes: G-11073

8681. R170-RXN, EC 1.16.1.-
   NADH + Cu2+ => NAD+ + Cu+  (CCO-CYTOSOL)
   Genes: b1109

8682. TRANS-RXN0-207
   Cu+ [CCO-CYTOSOL] + H2O [CCO-CYTOSOL] + ATP [CCO-CYTOSOL] => Cu+ [CCO-PERI-BAC] + phosphate [CCO-CYTOSOL] + ADP [CCO-CYTOSOL] + H+ [CCO-CYTOSOL]
   Genes: b0484

8683. Cuprous Oxidase (Cu+1), EC 1.16.3.-
   2 Cu+ + 2 H+ + oxygen => 2 Cu2+ + 2 H2O  (CCO-PERI-BAC)
   Genes: b0123

8684. copper uptake
   Cu2+ [CCO-PERI-BAC] => Cu2+ [CCO-CYTOSOL]
   Genes: b3040

8685. Cu+ export
   H+ [CCO-PERI-BAC] + Cu+ [CCO-CYTOSOL] => H+ [CCO-CYTOSOL] + Cu+ [CCO-EXTRACELLULAR]
   Genes: b0572 and b0574 and b0573 and b0575

8686. RXN-14455, EC 3.6.3.54
   Cu+ [CCO-CYTOSOL] + ATP [CCO-CYTOSOL] + H2O [CCO-CYTOSOL] <=> Cu+ [CCO-EXTRACELLULAR] + ADP [CCO-CYTOSOL] + phosphate [CCO-CYTOSOL] + H+ [CCO-CYTOSOL]

8687. cholesterol C26-monooxygenase, EC 1.14.13.141
   cholesterol + 3 NADH + 2 H+ + 3 oxygen => (25S)-3beta-hydroxycholest-5-en-26-oate + 3 NAD+ + 4 H2O  (CCO-CYTOSOL)
   Genes: (Rv3571 and Rv3545c) or (RHA1_ro09002 and RHA1_ro04679)

8688. 2.4.1.19-RXN-CPD-3781//CPD-3781.19.
   beta-cyclodextrin <=> beta-cyclodextrin  (CCO-CYTOSOL)

8689. 2.4.1.19-RXN-CPD-3782//CPD-3782.19.
   alpha-cyclodextrin <=> alpha-cyclodextrin  (CCO-CYTOSOL)

8690. 2.4.1.19-RXN-CPD-3783//CPD-3783.19.
   gamma-cyclodextrin <=> gamma-cyclodextrin  (CCO-CYTOSOL)

8691. STERYL-BETA-GLUCOSIDASE-RXN-CPD-556/WATER//CHOLESTEROL/ALPHA-GLUCOSE.41., EC 3.2.1.104
   cholesteryl-beta-D-glucoside + H2O => cholesterol + alpha-D-glucopyranose  (CCO-CYTOSOL)

8692. RXN-17655
   cholesterol + oxygen + NADH + H+ <=> (25S)-26-hydroxycholesterol + H2O + NAD+  (CCO-CYTOSOL)
   Genes: (Rv3571 and Rv3545c) or (RHA1_ro09002 and RHA1_ro04679)

8693. RXN-17653
   (25S)-26-hydroxycholesterol + NADH + H+ + oxygen <=> (25S)-26-oxocholesterol + NAD+ + 2 H2O  (CCO-CYTOSOL)
   Genes: (Rv3571 and Rv3545c) or (RHA1_ro09002 and RHA1_ro04679)

8694. RXN-17654
   (25S)-26-oxocholesterol + NADH + oxygen => (25S)-3beta-hydroxycholest-5-en-26-oate + NAD+ + H2O  (CCO-CYTOSOL)
   Genes: (Rv3571 and Rv3545c) or (RHA1_ro09002 and RHA1_ro04679)

8695. UDP-glucose:sterol 3-O-beta-D-glucosyltransferase, EC 2.4.1.173
   UDP-alpha-D-glucose + cholesterol => UDP + cholesteryl-beta-D-glucoside + H+  (CCO-CYTOSOL)
   Genes: (AT3G07020) or (G-12498)

8696. STERYL-BETA-GLUCOSIDASE-RXN-CPD-556/WATER//CHOLESTEROL/GLC.31., EC 3.2.1.104
   cholesteryl-beta-D-glucoside + H2O => cholesterol + beta-D-glucopyranose  (CCO-CYTOSOL)

8697. RXN-17656
   cholesterol + NADPH + H+ + oxygen => (25R)-26-hydroxycholesterol + NADP+ + H2O  (CCO-CYTOSOL)
   Genes: Rv3518c

8698. RXN-17657
   (25R)-26-hydroxycholesterol + NADH + H+ + oxygen => (25R)-26-oxocholesterol + NAD+ + 2 H2O  (CCO-CYTOSOL)
   Genes: Rv3518c

8699. RXN-17658
   (25R)-26-oxocholesterol + NAD+ + H2O => (25R)-3beta-hydroxycholest-5-en-26-oate + NADH + 2 H+  (CCO-CYTOSOL)
   Genes: Rv3518c

8700. RXN-17659, EC 1.14.13.221
   cholesterol + 3 NADPH + 2 H+ + 3 oxygen => (25R)-3beta-hydroxycholest-5-en-26-oate + 3 NADP+ + 4 H2O  (CCO-CYTOSOL)
   Genes: Rv3518c

8701. Cholesterol:oxygen oxidoreductase, EC 1.1.3.6
   oxygen + cholesterol => cholest-4-en-3-one + hydrogen peroxide  (CCO-CYTOSOL)
   Genes: (Rv3409c) or (G-14711)

8702. Cholesteryl-beta-D-glucoside glucohydrolase, EC 3.2.1.104
   cholesteryl-beta-D-glucoside + H2O => cholesterol + D-glucopyranose  (CCO-CYTOSOL)

8703. RXN-14766, EC 3.1.3.-
   ecdysone 22-phosphate + H2O => ecdysone + phosphate  (CCO-CYTOSOL)
   Genes: G-17658

8704. RXN-14755, EC 2.7.1.-
   ecdysone + ATP => ecdysone 22-phosphate + ADP + H+  (CCO-CYTOSOL)
   Genes: G-17653

8705. 3.6.3.46-RXN
   Cd2+ [CCO-CYTOSOL] + ATP [CCO-CYTOSOL] + H2O [CCO-CYTOSOL] <=> Cd2+ [CCO-VAC-LUM] + ADP [CCO-CYTOSOL] + phosphate [CCO-CYTOSOL] + H+ [CCO-CYTOSOL]

8706. 4-METHYLENEGLUTAMINASE-RXN, EC 3.5.1.67
   4-methylene-L-glutamine + H2O => 4-methylene-L-glutamate + ammonium  (CCO-CYTOSOL)

8707. 4-METHYLENEGLUTAMATE--AMMONIA-LIGASE-RXN, EC 6.3.1.7
   4-methylene-L-glutamate + ammonium + ATP => H+ + 4-methylene-L-glutamine + AMP + diphosphate  (CCO-CYTOSOL)

8708. TRANS-RXN0-468-CPD0-1321//CPD0-1321.21.
   5'-iodo-5'-deoxyuridine [CCO-EXTRACELLULAR] => 5'-iodo-5'-deoxyuridine [CCO-PERI-BAC]
   Genes: b0411

8709. TRANS-RXN-108-CPD0-1321/PROTON//CPD0-1321/PROTON.35.
   5'-iodo-5'-deoxyuridine [CCO-PERI-BAC] + H+ [CCO-PERI-BAC] => 5'-iodo-5'-deoxyuridine [CCO-CYTOSOL] + H+ [CCO-CYTOSOL]
   Genes: b2964

8710. RXN0-7206-CPD0-1321//CPD0-1321.21.
   5'-iodo-5'-deoxyuridine [CCO-PERI-BAC] <=> 5'-iodo-5'-deoxyuridine [CCO-EXTRACELLULAR]
   Genes: (b0929) or (b2215) or (b0241)

8711. 1.1.1.263-RXN
   1,5-anhydro-D-fructose + NADPH + H+ => 1,5-anhydro-D-glucitol + NADP+  (CCO-CYTOSOL)
   Genes: (HS15341) or (G-14931)

8712. RXN-16613
   1,5-anhydro-D-glucitol + NAD+ => 1,5-anhydro-D-fructose + NADH + H+  (CCO-CYTOSOL)

8713. 1,5-anhydro-D-fructose hydro-lyase (microthecin-forming), EC 4.2.1.110
   1,5-anhydro-D-fructose <=> microthecin + H2O  (CCO-CYTOSOL)
   Genes: G-44005

8714. 3.1.2.19-RXN-HEXANOYL-COA/WATER//HEXANOATE/CO-A/PROTON.42.
   hexanoyl-CoA + H2O => hexanoate + coenzyme A + H+  (CCO-CYTOSOL)
   Genes: () or (G-9360) or (b0452) or (b1253)

8715. 3.1.2.19-RXN-CPD-196/WATER//CPD-195/CO-A/PROTON.35.
   octanoyl-CoA + H2O => octanoate + coenzyme A + H+  (CCO-CYTOSOL)
   Genes: () or (G-9360) or (b0452) or (b1253)

8716. NADH:hyponitrite oxidoreductase, EC 1.7.1.5
   2 hydroxylamine + 2 NAD+ <=> 2 H+ + hyponitrous acid + 2 NADH  (CCO-CYTOSOL)

8717. TRANS-RXN-290
   D-cystine [CCO-PERI-BAC] + ATP [CCO-CYTOSOL] + H2O [CCO-CYTOSOL] => D-cystine [CCO-CYTOSOL] + ADP [CCO-CYTOSOL] + phosphate [CCO-CYTOSOL] + H+ [CCO-CYTOSOL]
   Genes: b1917 and b1918 and b1920

8718. TRANS-RXN0-514
   D-cystine [CCO-CYTOSOL] => D-cystine [CCO-PERI-BAC]
   Genes: b3943

8719. D-cystine:proton symport
   D-cystine [CCO-PERI-BAC] + H+ [CCO-PERI-BAC] => D-cystine [CCO-CYTOSOL] + H+ [CCO-CYTOSOL]
   Genes: b1729

8720. TRANS-RXN-267-CPD0-1564//CPD0-1564.21.
   D-cystine [CCO-CYTOSOL] => D-cystine [CCO-PERI-BAC]
   Genes: b3943

8721. RXN1F-17
   H+ + indole carboxyl thiazole <=> camalexin + CO2  (CCO-CYTOSOL)

8722. O-GlcNAc transferase, EC 2.4.1.255
   UDP-N-acetyl-alpha-D-glucosamine + a [protein]-L-threonine <=> UDP + an N-acetyl-beta-D-glucosaminyl-L-threonine-[glycoprotein] + H+  (CCO-CYTOSOL)
   Genes: HS07403

8723. BtGH84, EC 3.2.1.169
   an N-acetyl-beta-D-glucosaminyl-L-threonine-[glycoprotein] + H2O => N-acetyl-alpha-D-glucosamine + a [protein]-L-threonine  (CCO-CYTOSOL)
   Genes: HS03036

8724. RXN-14906, EC 2.7.11.11, 2.7.12.1
   ATP + a [protein]-L-threonine <=> ADP + a [protein] L-threonine phosphate + H+  (CCO-CYTOSOL)

8725. [protein]-L-threonine phosphatase, EC 3.1.3.-
   a [protein] L-threonine phosphate + H2O => a [protein]-L-threonine + phosphate  (CCO-CYTOSOL)

8726. RXN-14461, EC 2.7.1.180
   FAD + a [protein]-L-threonine => a [protein]-FMN-L-threonine + AMP  (CCO-CYTOSOL)
   Genes: VC0395_A1878

8727. 2.1.1.100-RXN
   a [protein] C-terminal S-farnesyl-L-cysteine + S-adenosyl-L-methionine => a [protein] C-terminal S-farnesyl-L-cysteine methyl ester + S-adenosyl-L-homocysteine  (CCO-CYTOSOL)
   Genes: (AT5G23320) or (AT5G08335)

8728. RXN-8409, EC 3.1.1.-
   a [protein] C-terminal S-farnesyl-L-cysteine methyl ester + H2O => a [protein] C-terminal S-farnesyl-L-cysteine + H+ + methanol  (CCO-CYTOSOL)
   Genes: AT5G15860

8729. RXN-15307, EC 6.2.1.43
   ATP + 2-hydroxy-7-methoxy-5-methyl-1-naphthoate + coenzyme A => AMP + diphosphate + 2-hydroxy-7-methoxy-5-methyl-1-naphthoyl-CoA  (CCO-CYTOSOL)

8730. TRANS-RXN-94B.cp
   Li+ [CCO-PERI-BAC] + melibiose [CCO-PERI-BAC] => Li+ [CCO-CYTOSOL] + melibiose [CCO-CYTOSOL]
   Genes: b4120

8731. Li+:proton antiport
   Li+ [CCO-CYTOSOL] + 2 H+ [CCO-PERI-BAC] => Li+ [CCO-PERI-BAC] + 2 H+ [CCO-CYTOSOL]
   Genes: b0019

8732. PME-1, EC 3.1.1.89
   a [phosphatase 2A protein] C-terminal L-leucine methyl ester + H2O => a [phosphatase 2A protein] C-terminal L-leucine + methanol + H+  (CCO-CYTOSOL)
   Genes: G-12777

8733. LCMT1, EC 2.1.1.233
   S-adenosyl-L-methionine + a [phosphatase 2A protein] C-terminal L-leucine => S-adenosyl-L-homocysteine + a [phosphatase 2A protein] C-terminal L-leucine methyl ester  (CCO-CYTOSOL)
   Genes: G-12774

8734. RXN0-6371, EC 1.1.5.-
   an aldose + an oxidized electron acceptor + H2O => an aldonate + a reduced electron acceptor + H+  (CCO-PERI-BAC)
   Genes: b0837

8735. THTOREDUCT-RXN
   tetrahydrothiophene 1-oxide + a reduced electron acceptor => tetrahydrothiophene + an oxidized electron acceptor + H2O  (CCO-PERI-BAC)

8736. rxn04769, EC 5.5.1.-
   all-trans neurosporene <=> alpha-zeacarotene  (CCO-CYTOSOL)
   Genes: AT5G57030

8737. Zinc (Zn+2) ABC transporter (periplasm), EC 3.6.3.5
   Zn2+ [CCO-CYTOSOL] + ATP [CCO-CYTOSOL] + H2O [CCO-CYTOSOL] => Zn2+ [CCO-PERI-BAC] + ADP [CCO-CYTOSOL] + phosphate [CCO-CYTOSOL] + H+ [CCO-CYTOSOL]
   Genes: b3469

8738. Zinc-ABC transport
   Zn2+ [CCO-PERI-BAC] + H2O [CCO-CYTOSOL] + ATP [CCO-CYTOSOL] => Zn2+ [CCO-CYTOSOL] + ADP [CCO-CYTOSOL] + phosphate [CCO-CYTOSOL] + H+ [CCO-CYTOSOL]
   Genes: b1858 and b1859 and b1857

8739. zinc (Zn+2) transport out via proton antiport (periplasm)
   H+ [CCO-PERI-BAC] + Zn2+ [CCO-CYTOSOL] => H+ [CCO-CYTOSOL] + Zn2+ [CCO-PERI-BAC]
   Genes: (b3915) or (b0752)

8740. zinc (Zn+2) transport via diffusion (extracellular to periplasm)
   Zn2+ [CCO-PERI-BAC] => Zn2+ [CCO-CYTOSOL]
   Genes: b3040

8741. Salicin 6-phosphate glucohydrolase, EC 3.2.1.86
   salicin 6-phosphate + H2O => beta-D-glucose 6-phosphate + salicyl alcohol  (CCO-CYTOSOL)
   Genes: b3721

8742. RXN-13103-CPD0-2357/NADPH/PROTON//CPD-14102/NADP.39., EC 1.1.1.-
   furfural + NADPH + H+ => furfuryl alcohol + NADP+  (CCO-CYTOSOL)

8743. RXN-13099, EC 1.1.1.-
   furfuryl alcohol + NAD+ <=> furfural + NADH + H+  (CCO-CYTOSOL)
   Genes: (YOL086C) or (G-14976)

8744. TRANS-RXN-177-O-ACETYLCARNITINE/CARNITINE//O-ACETYLCARNITINE/CARNITINE.57.
   O-acetylcarnitine + L-carnitine => O-acetylcarnitine + L-carnitine  (CCO-MIT-LUM)
   Genes: G-11019

8745. TRANS-RXN-177-CPD-419/CARNITINE//CPD-419/CARNITINE.37.
   L-palmitoylcarnitine + L-carnitine => L-palmitoylcarnitine + L-carnitine  (CCO-MIT-LUM)
   Genes: G-11019

8746. hydroxylamine:acceptor oxidoreductase, EC 4.2.1.-
   ammonium + hydroxylamine <=> hydrazine + H2O + H+  (CCO-CYTOSOL)

8747. RXN-15982
   (2R,4S)-2-methyl-2,3,3,4-tetrahydroxytetrahydrofuran <=> autoinducer 2 + H2O  (CCO-CYTOSOL)

8748. 2.7.11.18-RXN
   H+ + ATP + myosin light-chain <=> ADP + myosin light-chain phosphate  (CCO-CYTOSOL)

8749. [Myosin-light-chain]-phosphate phosphohydrolase, EC 3.1.3.53
   H2O + myosin light-chain phosphate => 2 H+ + phosphate + myosin light-chain  (CCO-CYTOSOL)

8750. 2.1.1.85-RXN
   S-adenosyl-L-methionine + a [protein]-L-histidine => S-adenosyl-L-homocysteine + a [protein] Ntau-methyl-histidine + H+  (CCO-CYTOSOL)

8751. 5.1.1.16-RXN
   a [protein]-L-serine <=> a [protein]-D-serine  (CCO-CYTOSOL)

8752. 2.7.13.2-RXN
   a [protein]-L-histidine + ATP <=> a [protein]-Ntau-phospho-L-histidine + ADP + H+  (CCO-CYTOSOL)

8753. RXN-17132, EC 3.9.1.3
   a [protein]-Ntau-phospho-L-histidine + H2O <=> a [protein]-L-histidine + phosphate  (CCO-CYTOSOL)
   Genes: HS12134

8754. RXN-17131, EC 3.9.1.3
   a [protein]-Npi-phospho-L-histidine + H2O <=> a [protein]-L-histidine + phosphate  (CCO-CYTOSOL)
   Genes: HS12134

8755. 2.7.13.1-RXN
   ATP + a [protein]-L-histidine => a [protein]-Npi-phospho-L-histidine + ADP + H+  (CCO-CYTOSOL)

8756. RXN-15094-Hpr-pi-phospho-L-histidines/L-sorbose//CPD-16159/Hpr-Histidine.63., EC 2.7.1.206
   an [HPr protein]-Npi-phospho-L-histidine [CCO-CYTOSOL] + L-sorbose [CCO-PERI-BAC] => beta-L-sorbofuranose 1-phosphate [CCO-CYTOSOL] + an [HPr]-L-histidine [CCO-CYTOSOL]

8757. RXN-15094-Hpr-pi-phospho-L-histidines/L-sorbose//CPD-16158/Hpr-Histidine.63., EC 2.7.1.206
   an [HPr protein]-Npi-phospho-L-histidine [CCO-CYTOSOL] + L-sorbose [CCO-PERI-BAC] => alpha-L-sorbofuranose 1-phosphate [CCO-CYTOSOL] + an [HPr]-L-histidine [CCO-CYTOSOL]

8758. RXN-15094-Hpr-pi-phospho-L-histidines/CPD-15616//CPD-531/Hpr-Histidine.61., EC 2.7.1.206
   an [HPr protein]-Npi-phospho-L-histidine [CCO-CYTOSOL] + keto-L-sorbose [CCO-PERI-BAC] => keto-L-sorbose 1-phosphate [CCO-CYTOSOL] + an [HPr]-L-histidine [CCO-CYTOSOL]

8759. RXN-15094-Hpr-pi-phospho-L-histidines/CPD-15616//CPD-16161/Hpr-Histidine.63., EC 2.7.1.206
   an [HPr protein]-Npi-phospho-L-histidine [CCO-CYTOSOL] + keto-L-sorbose [CCO-PERI-BAC] => beta-L-sorbopyranose 1-phosphate [CCO-CYTOSOL] + an [HPr]-L-histidine [CCO-CYTOSOL]

8760. RXN-15094-Hpr-pi-phospho-L-histidines/CPD-15616//CPD-16160/Hpr-Histidine.63., EC 2.7.1.206
   an [HPr protein]-Npi-phospho-L-histidine [CCO-CYTOSOL] + keto-L-sorbose [CCO-PERI-BAC] => alpha-L-sorbopyranose 1-phosphate [CCO-CYTOSOL] + an [HPr]-L-histidine [CCO-CYTOSOL]

8761. RXN-15094-Hpr-pi-phospho-L-histidines/CPD-15616//CPD-16159/Hpr-Histidine.63., EC 2.7.1.206
   an [HPr protein]-Npi-phospho-L-histidine [CCO-CYTOSOL] + keto-L-sorbose [CCO-PERI-BAC] => beta-L-sorbofuranose 1-phosphate [CCO-CYTOSOL] + an [HPr]-L-histidine [CCO-CYTOSOL]

8762. RXN-15094-Hpr-pi-phospho-L-histidines/CPD-15616//CPD-16158/Hpr-Histidine.63., EC 2.7.1.206
   an [HPr protein]-Npi-phospho-L-histidine [CCO-CYTOSOL] + keto-L-sorbose [CCO-PERI-BAC] => alpha-L-sorbofuranose 1-phosphate [CCO-CYTOSOL] + an [HPr]-L-histidine [CCO-CYTOSOL]

8763. RXN-15094-Hpr-pi-phospho-L-histidines/CPD-15989//CPD-531/Hpr-Histidine.61., EC 2.7.1.206
   an [HPr protein]-Npi-phospho-L-histidine [CCO-CYTOSOL] + beta-L-sorbofuranose [CCO-PERI-BAC] => keto-L-sorbose 1-phosphate [CCO-CYTOSOL] + an [HPr]-L-histidine [CCO-CYTOSOL]

8764. RXN-15094-Hpr-pi-phospho-L-histidines/CPD-15989//CPD-16161/Hpr-Histidine.63., EC 2.7.1.206
   an [HPr protein]-Npi-phospho-L-histidine [CCO-CYTOSOL] + beta-L-sorbofuranose [CCO-PERI-BAC] => beta-L-sorbopyranose 1-phosphate [CCO-CYTOSOL] + an [HPr]-L-histidine [CCO-CYTOSOL]

8765. RXN-15094-Hpr-pi-phospho-L-histidines/CPD-15989//CPD-16160/Hpr-Histidine.63., EC 2.7.1.206
   an [HPr protein]-Npi-phospho-L-histidine [CCO-CYTOSOL] + beta-L-sorbofuranose [CCO-PERI-BAC] => alpha-L-sorbopyranose 1-phosphate [CCO-CYTOSOL] + an [HPr]-L-histidine [CCO-CYTOSOL]

8766. RXN-15094-Hpr-pi-phospho-L-histidines/CPD-15989//CPD-16159/Hpr-Histidine.63., EC 2.7.1.206
   an [HPr protein]-Npi-phospho-L-histidine [CCO-CYTOSOL] + beta-L-sorbofuranose [CCO-PERI-BAC] => beta-L-sorbofuranose 1-phosphate [CCO-CYTOSOL] + an [HPr]-L-histidine [CCO-CYTOSOL]

8767. RXN-15094-Hpr-pi-phospho-L-histidines/CPD-15989//CPD-16158/Hpr-Histidine.63., EC 2.7.1.206
   an [HPr protein]-Npi-phospho-L-histidine [CCO-CYTOSOL] + beta-L-sorbofuranose [CCO-PERI-BAC] => alpha-L-sorbofuranose 1-phosphate [CCO-CYTOSOL] + an [HPr]-L-histidine [CCO-CYTOSOL]

8768. RXN-15094-Hpr-pi-phospho-L-histidines/CPD-15988//CPD-531/Hpr-Histidine.61., EC 2.7.1.206
   an [HPr protein]-Npi-phospho-L-histidine [CCO-CYTOSOL] + alpha-L-sorbofuranose [CCO-PERI-BAC] => keto-L-sorbose 1-phosphate [CCO-CYTOSOL] + an [HPr]-L-histidine [CCO-CYTOSOL]

8769. RXN-15094-Hpr-pi-phospho-L-histidines/CPD-15988//CPD-16161/Hpr-Histidine.63., EC 2.7.1.206
   an [HPr protein]-Npi-phospho-L-histidine [CCO-CYTOSOL] + alpha-L-sorbofuranose [CCO-PERI-BAC] => beta-L-sorbopyranose 1-phosphate [CCO-CYTOSOL] + an [HPr]-L-histidine [CCO-CYTOSOL]

8770. RXN-15094-Hpr-pi-phospho-L-histidines/CPD-15988//CPD-16160/Hpr-Histidine.63., EC 2.7.1.206
   an [HPr protein]-Npi-phospho-L-histidine [CCO-CYTOSOL] + alpha-L-sorbofuranose [CCO-PERI-BAC] => alpha-L-sorbopyranose 1-phosphate [CCO-CYTOSOL] + an [HPr]-L-histidine [CCO-CYTOSOL]

8771. RXN-15094-Hpr-pi-phospho-L-histidines/CPD-15988//CPD-16159/Hpr-Histidine.63., EC 2.7.1.206
   an [HPr protein]-Npi-phospho-L-histidine [CCO-CYTOSOL] + alpha-L-sorbofuranose [CCO-PERI-BAC] => beta-L-sorbofuranose 1-phosphate [CCO-CYTOSOL] + an [HPr]-L-histidine [CCO-CYTOSOL]

8772. RXN-15094-Hpr-pi-phospho-L-histidines/CPD-15988//CPD-16158/Hpr-Histidine.63., EC 2.7.1.206
   an [HPr protein]-Npi-phospho-L-histidine [CCO-CYTOSOL] + alpha-L-sorbofuranose [CCO-PERI-BAC] => alpha-L-sorbofuranose 1-phosphate [CCO-CYTOSOL] + an [HPr]-L-histidine [CCO-CYTOSOL]

8773. RXN-15094-Hpr-pi-phospho-L-histidines/CPD-15987//CPD-531/Hpr-Histidine.61., EC 2.7.1.206
   an [HPr protein]-Npi-phospho-L-histidine [CCO-CYTOSOL] + beta-L-sorbopyranose [CCO-PERI-BAC] => keto-L-sorbose 1-phosphate [CCO-CYTOSOL] + an [HPr]-L-histidine [CCO-CYTOSOL]

8774. RXN-15094-Hpr-pi-phospho-L-histidines/CPD-15987//CPD-16161/Hpr-Histidine.63., EC 2.7.1.206
   an [HPr protein]-Npi-phospho-L-histidine [CCO-CYTOSOL] + beta-L-sorbopyranose [CCO-PERI-BAC] => beta-L-sorbopyranose 1-phosphate [CCO-CYTOSOL] + an [HPr]-L-histidine [CCO-CYTOSOL]

8775. RXN-15094-Hpr-pi-phospho-L-histidines/CPD-15987//CPD-16160/Hpr-Histidine.63., EC 2.7.1.206
   an [HPr protein]-Npi-phospho-L-histidine [CCO-CYTOSOL] + beta-L-sorbopyranose [CCO-PERI-BAC] => alpha-L-sorbopyranose 1-phosphate [CCO-CYTOSOL] + an [HPr]-L-histidine [CCO-CYTOSOL]

8776. RXN-15094-Hpr-pi-phospho-L-histidines/CPD-15987//CPD-16159/Hpr-Histidine.63., EC 2.7.1.206
   an [HPr protein]-Npi-phospho-L-histidine [CCO-CYTOSOL] + beta-L-sorbopyranose [CCO-PERI-BAC] => beta-L-sorbofuranose 1-phosphate [CCO-CYTOSOL] + an [HPr]-L-histidine [CCO-CYTOSOL]

8777. RXN-15094-Hpr-pi-phospho-L-histidines/CPD-15987//CPD-16158/Hpr-Histidine.63., EC 2.7.1.206
   an [HPr protein]-Npi-phospho-L-histidine [CCO-CYTOSOL] + beta-L-sorbopyranose [CCO-PERI-BAC] => alpha-L-sorbofuranose 1-phosphate [CCO-CYTOSOL] + an [HPr]-L-histidine [CCO-CYTOSOL]

8778. RXN-15094-Hpr-pi-phospho-L-histidines/CPD-15986//CPD-531/Hpr-Histidine.61., EC 2.7.1.206
   an [HPr protein]-Npi-phospho-L-histidine [CCO-CYTOSOL] + alpha-L-sorbopyranose [CCO-PERI-BAC] => keto-L-sorbose 1-phosphate [CCO-CYTOSOL] + an [HPr]-L-histidine [CCO-CYTOSOL]

8779. RXN-15094-Hpr-pi-phospho-L-histidines/CPD-15986//CPD-16161/Hpr-Histidine.63., EC 2.7.1.206
   an [HPr protein]-Npi-phospho-L-histidine [CCO-CYTOSOL] + alpha-L-sorbopyranose [CCO-PERI-BAC] => beta-L-sorbopyranose 1-phosphate [CCO-CYTOSOL] + an [HPr]-L-histidine [CCO-CYTOSOL]

8780. RXN-15094-Hpr-pi-phospho-L-histidines/CPD-15986//CPD-16160/Hpr-Histidine.63., EC 2.7.1.206
   an [HPr protein]-Npi-phospho-L-histidine [CCO-CYTOSOL] + alpha-L-sorbopyranose [CCO-PERI-BAC] => alpha-L-sorbopyranose 1-phosphate [CCO-CYTOSOL] + an [HPr]-L-histidine [CCO-CYTOSOL]

8781. RXN-15094-Hpr-pi-phospho-L-histidines/CPD-15986//CPD-16159/Hpr-Histidine.63., EC 2.7.1.206
   an [HPr protein]-Npi-phospho-L-histidine [CCO-CYTOSOL] + alpha-L-sorbopyranose [CCO-PERI-BAC] => beta-L-sorbofuranose 1-phosphate [CCO-CYTOSOL] + an [HPr]-L-histidine [CCO-CYTOSOL]

8782. RXN-15094-Hpr-pi-phospho-L-histidines/CPD-15986//CPD-16158/Hpr-Histidine.63., EC 2.7.1.206
   an [HPr protein]-Npi-phospho-L-histidine [CCO-CYTOSOL] + alpha-L-sorbopyranose [CCO-PERI-BAC] => alpha-L-sorbofuranose 1-phosphate [CCO-CYTOSOL] + an [HPr]-L-histidine [CCO-CYTOSOL]

8783. RXN-11820-TETRACOSANOATE/HYDROGEN-PEROXIDE//CPD-8472/WATER.49., EC 1.11.2.4
   lignocerate + hydrogen peroxide <=> 2-hydroxytetracosanoate + H2O  (CCO-CYTOSOL)
   Genes: BSU02100

8784. cadmium (Cd+2) transport out via proton antiport (periplasm)
   H+ [CCO-PERI-BAC] + Cd2+ [CCO-CYTOSOL] => H+ [CCO-CYTOSOL] + Cd2+ [CCO-PERI-BAC]
   Genes: b3915

8785. cadmium (Cd+2) transport via diffusion (extracellular to periplasm)
   Cd2+ [CCO-PERI-BAC] => Cd2+ [CCO-CYTOSOL]
   Genes: b3040

8786. 3.6.3.3-RXN
   Cd2+ [CCO-CYTOSOL] + ATP [CCO-CYTOSOL] + H2O [CCO-CYTOSOL] <=> Cd2+ [CCO-EXTRACELLULAR] + ADP [CCO-CYTOSOL] + phosphate [CCO-CYTOSOL] + H+ [CCO-CYTOSOL]
   Genes: (G-11253) or (G-14490)

8787. O-GlcNAc transferase, EC 2.4.1.255
   UDP-N-acetyl-alpha-D-glucosamine + a [protein]-L-serine <=> UDP + an N-acetyl-beta-D-glucosaminyl-L-serine-[glycoprotein] + H+  (CCO-CYTOSOL)
   Genes: HS07403

8788. BtGH84, EC 3.2.1.169
   an N-acetyl-beta-D-glucosaminyl-L-serine-[glycoprotein] + H2O => N-acetyl-alpha-D-glucosamine + a [protein]-L-serine  (CCO-CYTOSOL)
   Genes: HS03036

8789. 2.7.12.1-RXN, EC 2.7.11.11
   ATP + a [protein]-L-serine <=> ADP + a protein L-serine phosphate + H+  (CCO-CYTOSOL)
   Genes: HS02690

8790. [protein]-L-serine phosphatase, EC 3.1.3.-
   a protein L-serine phosphate + H2O => a [protein]-L-serine + phosphate  (CCO-CYTOSOL)

8791. RXN-15151, EC 2.7.1.202
   an [HPr protein]-Npi-phospho-L-histidine [CCO-CYTOSOL] + D-fructofuranose [CCO-PERI-BAC] => D-fructofuranose 1-phosphate [CCO-CYTOSOL] + an [HPr]-L-histidine [CCO-CYTOSOL]

8792. RXN-15151-Hpr-pi-phospho-L-histidines/Fructofuranose//D-fructofuranose-1-phosphate/Hpr-Histidine.87., EC 2.7.1.202
   an [HPr protein]-Npi-phospho-L-histidine [CCO-CYTOSOL] + D-fructofuranose [CCO-PERI-BAC] => D-fructofuranose 1-phosphate [CCO-CYTOSOL] + an [HPr]-L-histidine [CCO-CYTOSOL]

8793. RXN-15151-Hpr-pi-phospho-L-histidines/Fructofuranose//FRU1P/Hpr-Histidine.64., EC 2.7.1.202
   an [HPr protein]-Npi-phospho-L-histidine [CCO-CYTOSOL] + D-fructofuranose [CCO-PERI-BAC] => beta-D-fructofuranose 1-phosphate [CCO-CYTOSOL] + an [HPr]-L-histidine [CCO-CYTOSOL]

8794. RXN-15151-Hpr-pi-phospho-L-histidines/Fructofuranose//CPD-16154/Hpr-Histidine.68., EC 2.7.1.202
   an [HPr protein]-Npi-phospho-L-histidine [CCO-CYTOSOL] + D-fructofuranose [CCO-PERI-BAC] => alpha-D-fructofuranose 1-phosphate [CCO-CYTOSOL] + an [HPr]-L-histidine [CCO-CYTOSOL]

8795. RXN-15151-Hpr-pi-phospho-L-histidines/CPD-10723//D-fructofuranose-1-phosphate/Hpr-Histidine.82., EC 2.7.1.202
   an [HPr protein]-Npi-phospho-L-histidine [CCO-CYTOSOL] + alpha-D-fructofuranose [CCO-PERI-BAC] => D-fructofuranose 1-phosphate [CCO-CYTOSOL] + an [HPr]-L-histidine [CCO-CYTOSOL]

8796. RXN-15151-Hpr-pi-phospho-L-histidines/CPD-10723//FRU1P/Hpr-Histidine.59., EC 2.7.1.202
   an [HPr protein]-Npi-phospho-L-histidine [CCO-CYTOSOL] + alpha-D-fructofuranose [CCO-PERI-BAC] => beta-D-fructofuranose 1-phosphate [CCO-CYTOSOL] + an [HPr]-L-histidine [CCO-CYTOSOL]

8797. RXN-15151-Hpr-pi-phospho-L-histidines/CPD-10723//CPD-16154/Hpr-Histidine.63., EC 2.7.1.202
   an [HPr protein]-Npi-phospho-L-histidine [CCO-CYTOSOL] + alpha-D-fructofuranose [CCO-PERI-BAC] => alpha-D-fructofuranose 1-phosphate [CCO-CYTOSOL] + an [HPr]-L-histidine [CCO-CYTOSOL]

8798. RXN-15151-Hpr-pi-phospho-L-histidines/BETA-D-FRUCTOSE//D-fructofuranose-1-phosphate/Hpr-Histidine.88., EC 2.7.1.202
   an [HPr protein]-Npi-phospho-L-histidine [CCO-CYTOSOL] + beta-D-fructofuranose [CCO-PERI-BAC] => D-fructofuranose 1-phosphate [CCO-CYTOSOL] + an [HPr]-L-histidine [CCO-CYTOSOL]

8799. RXN-15151-Hpr-pi-phospho-L-histidines/BETA-D-FRUCTOSE//FRU1P/Hpr-Histidine.65., EC 2.7.1.202
   an [HPr protein]-Npi-phospho-L-histidine [CCO-CYTOSOL] + beta-D-fructofuranose [CCO-PERI-BAC] => beta-D-fructofuranose 1-phosphate [CCO-CYTOSOL] + an [HPr]-L-histidine [CCO-CYTOSOL]

8800. RXN-15151-Hpr-pi-phospho-L-histidines/BETA-D-FRUCTOSE//CPD-16154/Hpr-Histidine.69., EC 2.7.1.202
   an [HPr protein]-Npi-phospho-L-histidine [CCO-CYTOSOL] + beta-D-fructofuranose [CCO-PERI-BAC] => alpha-D-fructofuranose 1-phosphate [CCO-CYTOSOL] + an [HPr]-L-histidine [CCO-CYTOSOL]

8801. arsenite transporter via uniport
   arsenite [CCO-PERI-BAC] <=> arsenite [CCO-CYTOSOL]
   Genes: b3927

8802. arsenite:proton antiport
   H+ [CCO-PERI-BAC] + arsenite [CCO-CYTOSOL] => H+ [CCO-CYTOSOL] + arsenite [CCO-PERI-BAC]
   Genes: b3502

8803. TRANS-2-ENOYL-COA-REDUCTASE-NAD+-RXN-CPD-196/NAD//CPD0-2108/NADH/PROTON.35., EC 1.3.1.44
   trans-oct-2-enoyl-CoA + NADH + H+ => octanoyl-CoA + NAD+  (CCO-CYTOSOL)
   Genes: G-14619

8804. RXN-14229, EC 1.3.8.7
   octanoyl-CoA + an oxidized electron-transfer flavoprotein + H+ <=> trans-oct-2-enoyl-CoA + a reduced electron-transfer flavoprotein  (CCO-CYTOSOL)

8805. TRANSENOYLCOARED-RXN-CPD-196/NADP//CPD0-2108/NADPH/PROTON.37., EC 1.3.1.38
   trans-oct-2-enoyl-CoA + NADPH + H+ => octanoyl-CoA + NADP+  (CCO-CYTOSOL)
   Genes: (YBR026C) or (HS03889)

8806. RXN-17711, EC 2.3.1.230
   octanoyl-CoA + 2-aminobenzoylacetate + H+ => 2-heptyl-4(1H)-quinolone + coenzyme A + CO2 + H2O  (CCO-CYTOSOL)
   Genes: PA0998 and PA0997

8807. hexanoyl-CoA dehydrogenase, EC 1.3.8.7
   hexanoyl-CoA + an oxidized electron-transfer flavoprotein + H+ <=> trans-hex-2-enoyl-CoA + a reduced electron-transfer flavoprotein  (CCO-CYTOSOL)

8808. TRANSENOYLCOARED-RXN-HEXANOYL-COA/NADP//CPD0-2121/NADPH/PROTON.42., EC 1.3.1.38
   trans-hex-2-enoyl-CoA + NADPH + H+ => hexanoyl-CoA + NADP+  (CCO-CYTOSOL)
   Genes: (YBR026C) or (HS03889)

8809. lauroyl-CoA dehydrogenase, EC 1.3.8.7
   lauroyl-CoA + an oxidized electron-transfer flavoprotein + H+ <=> trans-dodec-2-enoyl-CoA + a reduced electron-transfer flavoprotein  (CCO-CYTOSOL)

8810. TRANS-2-ENOYL-COA-REDUCTASE-NAD+-RXN-LAUROYLCOA-CPD/NAD//CPD-7222/NADH/PROTON.41., EC 1.3.1.44
   trans-dodec-2-enoyl-CoA + NADH + H+ => lauroyl-CoA + NAD+  (CCO-CYTOSOL)
   Genes: G-14619

8811. TRANSENOYLCOARED-RXN-LAUROYLCOA-CPD/NADP//CPD-7222/NADPH/PROTON.43., EC 1.3.1.38
   trans-dodec-2-enoyl-CoA + NADPH + H+ => lauroyl-CoA + NADP+  (CCO-CYTOSOL)
   Genes: (YBR026C) or (HS03889)

8812. RXN-15306, EC 2.1.1.303
   S-adenosyl-L-methionine + 2,7-dihydroxy-5-methyl-1-naphthoate => S-adenosyl-L-homocysteine + 2-hydroxy-7-methoxy-5-methyl-1-naphthoate + H+  (CCO-CYTOSOL)

8813. TRANS-RXN-165-Hpr-pi-phospho-L-histidines/D-mannopyranose//Hpr-Histidine/CPD-15711.69., EC 2.7.1.191
   an [HPr protein]-Npi-phospho-L-histidine [CCO-CYTOSOL] + D-Mannose [CCO-PERI-BAC] => an [HPr]-L-histidine [CCO-CYTOSOL] + beta-D-mannopyranose 6-phosphate [CCO-CYTOSOL]
   Genes: b1819 and b1818 and b1817

8814. TRANS-RXN-165-Hpr-pi-phospho-L-histidines/D-mannopyranose//Hpr-Histidine/MANNOSE-6P.70., EC 2.7.1.191
   an [HPr protein]-Npi-phospho-L-histidine [CCO-CYTOSOL] + D-Mannose [CCO-PERI-BAC] => an [HPr]-L-histidine [CCO-CYTOSOL] + alpha-D-mannopyranose 6-phosphate [CCO-CYTOSOL]
   Genes: b1819 and b1818 and b1817

8815. TRANS-RXN-165-Hpr-pi-phospho-L-histidines/D-mannopyranose//Hpr-Histidine/CPD-15979.69., EC 2.7.1.191
   an [HPr protein]-Npi-phospho-L-histidine [CCO-CYTOSOL] + D-Mannose [CCO-PERI-BAC] => an [HPr]-L-histidine [CCO-CYTOSOL] + D-mannopyranose 6-phosphate [CCO-CYTOSOL]
   Genes: b1819 and b1818 and b1817

8816. RXN-15155, EC 2.7.1.202
   an [HPr protein]-Npi-phospho-L-histidine [CCO-CYTOSOL] + D-fructopyranose [CCO-PERI-BAC] => D-fructopyranose 1-phosphate [CCO-CYTOSOL] + an [HPr]-L-histidine [CCO-CYTOSOL]

8817. RXN-15155-Hpr-pi-phospho-L-histidines/D-Fructopyranose//D-fructopyranose-1-phosphate/Hpr-Histidine.89., EC 2.7.1.202
   an [HPr protein]-Npi-phospho-L-histidine [CCO-CYTOSOL] + D-fructopyranose [CCO-PERI-BAC] => D-fructopyranose 1-phosphate [CCO-CYTOSOL] + an [HPr]-L-histidine [CCO-CYTOSOL]

8818. RXN-15155-Hpr-pi-phospho-L-histidines/D-Fructopyranose//CPD-16156/Hpr-Histidine.70., EC 2.7.1.202
   an [HPr protein]-Npi-phospho-L-histidine [CCO-CYTOSOL] + D-fructopyranose [CCO-PERI-BAC] => alpha-D-fructopyranose 1-phosphate [CCO-CYTOSOL] + an [HPr]-L-histidine [CCO-CYTOSOL]

8819. RXN-15155-Hpr-pi-phospho-L-histidines/D-Fructopyranose//CPD-16155/Hpr-Histidine.70., EC 2.7.1.202
   an [HPr protein]-Npi-phospho-L-histidine [CCO-CYTOSOL] + D-fructopyranose [CCO-PERI-BAC] => beta-D-fructopyranose 1-phosphate [CCO-CYTOSOL] + an [HPr]-L-histidine [CCO-CYTOSOL]

8820. RXN-15155-Hpr-pi-phospho-L-histidines/CPD-10726//D-fructopyranose-1-phosphate/Hpr-Histidine.82., EC 2.7.1.202
   an [HPr protein]-Npi-phospho-L-histidine [CCO-CYTOSOL] + beta-D-fructopyranose [CCO-PERI-BAC] => D-fructopyranose 1-phosphate [CCO-CYTOSOL] + an [HPr]-L-histidine [CCO-CYTOSOL]

8821. RXN-15155-Hpr-pi-phospho-L-histidines/CPD-10726//CPD-16156/Hpr-Histidine.63., EC 2.7.1.202
   an [HPr protein]-Npi-phospho-L-histidine [CCO-CYTOSOL] + beta-D-fructopyranose [CCO-PERI-BAC] => alpha-D-fructopyranose 1-phosphate [CCO-CYTOSOL] + an [HPr]-L-histidine [CCO-CYTOSOL]

8822. RXN-15155-Hpr-pi-phospho-L-histidines/CPD-10726//CPD-16155/Hpr-Histidine.63., EC 2.7.1.202
   an [HPr protein]-Npi-phospho-L-histidine [CCO-CYTOSOL] + beta-D-fructopyranose [CCO-PERI-BAC] => beta-D-fructopyranose 1-phosphate [CCO-CYTOSOL] + an [HPr]-L-histidine [CCO-CYTOSOL]

8823. RXN-15155-Hpr-pi-phospho-L-histidines/CPD-10725//D-fructopyranose-1-phosphate/Hpr-Histidine.82., EC 2.7.1.202
   an [HPr protein]-Npi-phospho-L-histidine [CCO-CYTOSOL] + alpha-D-fructopyranose [CCO-PERI-BAC] => D-fructopyranose 1-phosphate [CCO-CYTOSOL] + an [HPr]-L-histidine [CCO-CYTOSOL]

8824. RXN-15155-Hpr-pi-phospho-L-histidines/CPD-10725//CPD-16156/Hpr-Histidine.63., EC 2.7.1.202
   an [HPr protein]-Npi-phospho-L-histidine [CCO-CYTOSOL] + alpha-D-fructopyranose [CCO-PERI-BAC] => alpha-D-fructopyranose 1-phosphate [CCO-CYTOSOL] + an [HPr]-L-histidine [CCO-CYTOSOL]

8825. RXN-15155-Hpr-pi-phospho-L-histidines/CPD-10725//CPD-16155/Hpr-Histidine.63., EC 2.7.1.202
   an [HPr protein]-Npi-phospho-L-histidine [CCO-CYTOSOL] + alpha-D-fructopyranose [CCO-PERI-BAC] => beta-D-fructopyranose 1-phosphate [CCO-CYTOSOL] + an [HPr]-L-histidine [CCO-CYTOSOL]